Pathway: Metabolic pathways - Thalassoporum mexicanum (part 1 of 6)
KEGG pathway pseu01100
Organism: Thalassoporum mexicanum (Prokaryotes > Bacteria > Cyanobacteriota > Thalassoporum)
Projected from a reference pathway through KEGG orthologs, so not all of it need apply to this organism.
Class: Pathway map

Fatty acid biosynthesis, elongation (module M00083, complete in this genome)
(1) Acetyl-[acyl-carrier protein] + Malonyl-[acyl-carrier protein] <=> Acetoacetyl-[acp]. Acetyl-[acyl-carrier protein] + Malonyl-[acyl-carrier protein] <=> Acetoacetyl-[acp] + CO2 + Acyl-carrier protein (R04355, EC 2.3.1.179). Catalysed by 3-oxoacyl-[acyl-carrier-protein] synthase II: Pse7367_0272, Pse7367_0765.
(2) Acetoacetyl-[acp] <=> (3R)-3-Hydroxybutanoyl-[acyl-carrier protein]. (3R)-3-Hydroxybutanoyl-[acyl-carrier protein] + NADP+ <=> Acetoacetyl-[acp] + NADPH + H+ (R04533, EC 1.1.1.100). Catalysed by 3-oxoacyl-[acyl-carrier protein] reductase: Pse7367_0369, Pse7367_2721.
(3) (3R)-3-Hydroxybutanoyl-[acyl-carrier protein] <=> But-2-enoyl-[acyl-carrier protein]. (3R)-3-Hydroxybutanoyl-[acyl-carrier protein] <=> But-2-enoyl-[acyl-carrier protein] + H2O (R04428, EC 4.2.1.59). Catalysed by 3-hydroxyacyl-[acyl-carrier-protein] dehydratase: Pse7367_2322.
(4) But-2-enoyl-[acyl-carrier protein] <=> Butyryl-[acp]. Butyryl-[acp] + NAD+ <=> But-2-enoyl-[acyl-carrier protein] + NADH + H+ (R04429, EC 1.3.1.9). Catalysed by enoyl-[acyl-carrier protein] reductase I: Pse7367_2641. Alternatively: Butyryl-[acp] + NADP+ <=> But-2-enoyl-[acyl-carrier protein] + NADPH + H+ (R04430, EC 1.3.1.10). Catalysed by enoyl-[acyl-carrier protein] reductase I: Pse7367_2641.
(5) Butyryl-[acp] + Malonyl-[acyl-carrier protein] <=> 3-Oxohexanoyl-[acp]. Butyryl-[acp] + Malonyl-[acyl-carrier protein] <=> 3-Oxohexanoyl-[acp] + CO2 + Acyl-carrier protein (R04952, EC 2.3.1.179). Catalysed by 3-oxoacyl-[acyl-carrier-protein] synthase II: Pse7367_0272, Pse7367_0765.
(6) 3-Oxohexanoyl-[acp] <=> (3R)-3-Hydroxyhexanoyl-[acyl-carrier protein]. (3R)-3-Hydroxyhexanoyl-[acyl-carrier protein] + NADP+ <=> 3-Oxohexanoyl-[acp] + NADPH + H+ (R04953, EC 1.1.1.100). Catalysed by 3-oxoacyl-[acyl-carrier protein] reductase: Pse7367_0369, Pse7367_2721.
(7) (3R)-3-Hydroxyhexanoyl-[acyl-carrier protein] <=> trans-Hex-2-enoyl-[acp]. (3R)-3-Hydroxyhexanoyl-[acyl-carrier protein] <=> trans-Hex-2-enoyl-[acp] + H2O (R04954, EC 4.2.1.59). Catalysed by 3-hydroxyacyl-[acyl-carrier-protein] dehydratase: Pse7367_2322.
(8) trans-Hex-2-enoyl-[acp] <=> Hexanoyl-[acp]. Hexanoyl-[acp] + NAD+ <=> trans-Hex-2-enoyl-[acp] + NADH + H+ (R04955, EC 1.3.1.9). Catalysed by enoyl-[acyl-carrier protein] reductase I: Pse7367_2641. Alternatively: Hexanoyl-[acp] + NADP+ <=> trans-Hex-2-enoyl-[acp] + NADPH + H+ (R04956, EC 1.3.1.10). Catalysed by enoyl-[acyl-carrier protein] reductase I: Pse7367_2641.
(9) Hexanoyl-[acp] + Malonyl-[acyl-carrier protein] <=> 3-Oxooctanoyl-[acp]. Hexanoyl-[acp] + Malonyl-[acyl-carrier protein] <=> 3-Oxooctanoyl-[acp] + CO2 + Acyl-carrier protein (R04957, EC 2.3.1.179). Catalysed by 3-oxoacyl-[acyl-carrier-protein] synthase II: Pse7367_0272, Pse7367_0765.
(10) 3-Oxooctanoyl-[acp] <=> (3R)-3-Hydroxyoctanoyl-[acyl-carrier protein]. (3R)-3-Hydroxyoctanoyl-[acyl-carrier protein] + NADP+ <=> 3-Oxooctanoyl-[acp] + NADPH + H+ (R04536, EC 1.1.1.100). Catalysed by 3-oxoacyl-[acyl-carrier protein] reductase: Pse7367_0369, Pse7367_2721.
(11) (3R)-3-Hydroxyoctanoyl-[acyl-carrier protein] <=> trans-Oct-2-enoyl-[acp]. (3R)-3-Hydroxyoctanoyl-[acyl-carrier protein] <=> trans-Oct-2-enoyl-[acp] + H2O (R04537, EC 4.2.1.59). Catalysed by 3-hydroxyacyl-[acyl-carrier-protein] dehydratase: Pse7367_2322.
(12) trans-Oct-2-enoyl-[acp] <=> Octanoyl-[acp]. Octanoyl-[acp] + NAD+ <=> trans-Oct-2-enoyl-[acp] + NADH + H+ (R04958, EC 1.3.1.9). Catalysed by enoyl-[acyl-carrier protein] reductase I: Pse7367_2641. Alternatively: Octanoyl-[acp] + NADP+ <=> trans-Oct-2-enoyl-[acp] + NADPH + H+ (R04959, EC 1.3.1.10). Catalysed by enoyl-[acyl-carrier protein] reductase I: Pse7367_2641.
(13) Octanoyl-[acp] + Malonyl-[acyl-carrier protein] <=> 3-Oxodecanoyl-[acp]. Octanoyl-[acp] + Malonyl-[acyl-carrier protein] <=> 3-Oxodecanoyl-[acp] + CO2 + Acyl-carrier protein (R04960, EC 2.3.1.179). Catalysed by 3-oxoacyl-[acyl-carrier-protein] synthase II: Pse7367_0272, Pse7367_0765.
(14) 3-Oxodecanoyl-[acp] <=> (3R)-3-Hydroxydecanoyl-[acyl-carrier protein]. (3R)-3-Hydroxydecanoyl-[acyl-carrier protein] + NADP+ <=> 3-Oxodecanoyl-[acp] + NADPH (R04534, EC 1.1.1.100). Catalysed by 3-oxoacyl-[acyl-carrier protein] reductase: Pse7367_0369, Pse7367_2721.
(15) (3R)-3-Hydroxydecanoyl-[acyl-carrier protein] <=> trans-Dec-2-enoyl-[acp]. (3R)-3-Hydroxydecanoyl-[acyl-carrier protein] <=> trans-Dec-2-enoyl-[acp] + H2O (R04535, EC 4.2.1.59). Catalysed by 3-hydroxyacyl-[acyl-carrier-protein] dehydratase: Pse7367_2322.
(16) trans-Dec-2-enoyl-[acp] <=> Decanoyl-[acp]. Decanoyl-[acp] + NAD+ <=> trans-Dec-2-enoyl-[acp] + NADH + H+ (R04961, EC 1.3.1.9). Catalysed by enoyl-[acyl-carrier protein] reductase I: Pse7367_2641. Alternatively: Decanoyl-[acp] + NADP+ <=> trans-Dec-2-enoyl-[acp] + NADPH + H+ (R04962, EC 1.3.1.10). Catalysed by enoyl-[acyl-carrier protein] reductase I: Pse7367_2641.
(17) Decanoyl-[acp] + Malonyl-[acyl-carrier protein] <=> 3-Oxododecanoyl-[acp]. Decanoyl-[acp] + Malonyl-[acyl-carrier protein] <=> 3-Oxododecanoyl-[acp] + CO2 + Acyl-carrier protein (R04963, EC 2.3.1.179). Catalysed by 3-oxoacyl-[acyl-carrier-protein] synthase II: Pse7367_0272, Pse7367_0765.
(18) 3-Oxododecanoyl-[acp] <=> (3R)-3-Hydroxydodecanoyl-[acyl-carrier protein]. (3R)-3-Hydroxydodecanoyl-[acyl-carrier protein] + NADP+ <=> 3-Oxododecanoyl-[acp] + NADPH + H+ (R04964, EC 1.1.1.100). Catalysed by 3-oxoacyl-[acyl-carrier protein] reductase: Pse7367_0369, Pse7367_2721.
(19) (3R)-3-Hydroxydodecanoyl-[acyl-carrier protein] <=> trans-Dodec-2-enoyl-[acp]. (3R)-3-Hydroxydodecanoyl-[acyl-carrier protein] <=> trans-Dodec-2-enoyl-[acp] + H2O (R04965, EC 4.2.1.59). Catalysed by 3-hydroxyacyl-[acyl-carrier-protein] dehydratase: Pse7367_2322.
(20) trans-Dodec-2-enoyl-[acp] <=> Dodecanoyl-[acyl-carrier protein]. Dodecanoyl-[acyl-carrier protein] + NAD+ <=> trans-Dodec-2-enoyl-[acp] + NADH + H+ (R04724, EC 1.3.1.9). Catalysed by enoyl-[acyl-carrier protein] reductase I: Pse7367_2641. Alternatively: Dodecanoyl-[acyl-carrier protein] + NADP+ <=> trans-Dodec-2-enoyl-[acp] + NADPH + H+ (R04725, EC 1.3.1.10). Catalysed by enoyl-[acyl-carrier protein] reductase I: Pse7367_2641.
(21) Dodecanoyl-[acyl-carrier protein] + Malonyl-[acyl-carrier protein] <=> 3-Oxotetradecanoyl-[acp]. Dodecanoyl-[acyl-carrier protein] + Malonyl-[acyl-carrier protein] <=> 3-Oxotetradecanoyl-[acp] + CO2 + Acyl-carrier protein (R04726, EC 2.3.1.179). Catalysed by 3-oxoacyl-[acyl-carrier-protein] synthase II: Pse7367_0272, Pse7367_0765.
(22) 3-Oxotetradecanoyl-[acp] <=> (3R)-3-Hydroxytetradecanoyl-[acyl-carrier protein]. (3R)-3-Hydroxytetradecanoyl-[acyl-carrier protein] + NADP+ <=> 3-Oxotetradecanoyl-[acp] + NADPH + H+ (R04566, EC 1.1.1.100). Catalysed by 3-oxoacyl-[acyl-carrier protein] reductase: Pse7367_0369, Pse7367_2721.
(23) (3R)-3-Hydroxytetradecanoyl-[acyl-carrier protein] <=> trans-Tetradec-2-enoyl-[acp]. (3R)-3-Hydroxytetradecanoyl-[acyl-carrier protein] <=> trans-Tetradec-2-enoyl-[acp] + H2O (R04568, EC 4.2.1.59). Catalysed by 3-hydroxyacyl-[acyl-carrier-protein] dehydratase: Pse7367_2322.
(24) trans-Tetradec-2-enoyl-[acp] <=> Tetradecanoyl-[acp]. Tetradecanoyl-[acp] + NAD+ <=> trans-Tetradec-2-enoyl-[acp] + NADH + H+ (R04966, EC 1.3.1.9). Catalysed by enoyl-[acyl-carrier protein] reductase I: Pse7367_2641. Alternatively: Tetradecanoyl-[acp] + NADP+ <=> trans-Tetradec-2-enoyl-[acp] + NADPH + H+ (R04967, EC 1.3.1.10). Catalysed by enoyl-[acyl-carrier protein] reductase I: Pse7367_2641.
(25) Tetradecanoyl-[acp] + Malonyl-[acyl-carrier protein] <=> 3-Oxohexadecanoyl-[acp]. Tetradecanoyl-[acp] + Malonyl-[acyl-carrier protein] <=> 3-Oxohexadecanoyl-[acp] + CO2 + Acyl-carrier protein (R04968, EC 2.3.1.179). Catalysed by 3-oxoacyl-[acyl-carrier-protein] synthase II: Pse7367_0272, Pse7367_0765.
(26) 3-Oxohexadecanoyl-[acp] <=> (3R)-3-Hydroxypalmitoyl-[acyl-carrier protein]. (3R)-3-Hydroxypalmitoyl-[acyl-carrier protein] + NADP+ <=> 3-Oxohexadecanoyl-[acp] + NADPH + H+ (R04543, EC 1.1.1.100). Catalysed by 3-oxoacyl-[acyl-carrier protein] reductase: Pse7367_0369, Pse7367_2721.
(27) (3R)-3-Hydroxypalmitoyl-[acyl-carrier protein] <=> trans-Hexadec-2-enoyl-[acp]. (3R)-3-Hydroxypalmitoyl-[acyl-carrier protein] <=> trans-Hexadec-2-enoyl-[acp] + H2O (R04544, EC 4.2.1.59). Catalysed by 3-hydroxyacyl-[acyl-carrier-protein] dehydratase: Pse7367_2322.
(28) trans-Hexadec-2-enoyl-[acp] <=> Hexadecanoyl-[acp]. Hexadecanoyl-[acp] + NAD+ <=> trans-Hexadec-2-enoyl-[acp] + NADH + H+ (R04969, EC 1.3.1.9). Catalysed by enoyl-[acyl-carrier protein] reductase I: Pse7367_2641. Alternatively: Hexadecanoyl-[acp] + NADP+ <=> trans-Hexadec-2-enoyl-[acp] + NADPH + H+ (R04970, EC 1.3.1.10). Catalysed by enoyl-[acyl-carrier protein] reductase I: Pse7367_2641.

Reductive pentose phosphate cycle (Calvin cycle) (module M00165, complete in this genome)
(1) CO2 + D-Ribulose 1,5-bisphosphate <=> 3-Phospho-D-glycerate. D-Ribulose 1,5-bisphosphate + CO2 + H2O <=> 2 3-Phospho-D-glycerate (R00024, EC 4.1.1.39). Catalysed by ribulose-bisphosphate carboxylase large chain: Pse7367_0918; ribulose-bisphosphate carboxylase small chain: Pse7367_0916.
(2) 3-Phospho-D-glycerate <=> 3-Phospho-D-glyceroyl phosphate. ATP + 3-Phospho-D-glycerate <=> ADP + 3-Phospho-D-glyceroyl phosphate (R01512, EC 2.7.2.3). Catalysed by phosphoglycerate kinase: Pse7367_2802.
(3) 3-Phospho-D-glyceroyl phosphate <=> D-Glyceraldehyde 3-phosphate. D-Glyceraldehyde 3-phosphate + Orthophosphate + NAD+ <=> 3-Phospho-D-glyceroyl phosphate + NADH + H+ (R01061, EC 1.2.1.12, 1.2.1.59). Catalysed by glyceraldehyde 3-phosphate dehydrogenase (phosphorylating): Pse7367_1416; glyceraldehyde-3-phosphate dehydrogenase (NAD(P)+) (phosphorylating): Pse7367_0081. Alternatively: D-Glyceraldehyde 3-phosphate + Orthophosphate + NADP+ <=> 3-Phospho-D-glyceroyl phosphate + NADPH + H+ (R01063, EC 1.2.1.59). Catalysed by glyceraldehyde-3-phosphate dehydrogenase (NAD(P)+) (phosphorylating): Pse7367_0081.
(4) D-Glyceraldehyde 3-phosphate <=> Glycerone phosphate (R01015, EC 5.3.1.1). Catalysed by triosephosphate isomerase (TIM): Pse7367_1201.
(5) D-Glyceraldehyde 3-phosphate + Glycerone phosphate <=> D-Fructose 1,6-bisphosphate. D-Fructose 1,6-bisphosphate <=> Glycerone phosphate + D-Glyceraldehyde 3-phosphate (R01068, EC 4.1.2.13). Catalysed by fructose-bisphosphate aldolase, class I: Pse7367_1158.
(6) D-Fructose 1,6-bisphosphate <=> D-Fructose 6-phosphate. D-Fructose 1,6-bisphosphate + H2O <=> D-Fructose 6-phosphate + Orthophosphate (R00762, EC 3.1.3.11). Catalysed by fructose-1,6-bisphosphatase I: Pse7367_2792; fructose-1,6-bisphosphatase II / sedoheptulose-1,7-bisphosphatase: Pse7367_2881.
(7) D-Fructose 6-phosphate + D-Glyceraldehyde 3-phosphate <=> D-Erythrose 4-phosphate + D-Xylulose 5-phosphate (R01067, EC 2.2.1.1). Catalysed by transketolase: Pse7367_0242.
(8) D-Erythrose 4-phosphate + Glycerone phosphate <=> Sedoheptulose 1,7-bisphosphate. Sedoheptulose 1,7-bisphosphate <=> Glycerone phosphate + D-Erythrose 4-phosphate (R01829, EC 4.1.2.13). Catalysed by fructose-bisphosphate aldolase, class I: Pse7367_1158.
(9) From the product of step 7: D-Erythrose 4-phosphate + D-Fructose 6-phosphate <=> Sedoheptulose 7-phosphate + D-Glyceraldehyde 3-phosphate. Sedoheptulose 7-phosphate + D-Glyceraldehyde 3-phosphate <=> D-Erythrose 4-phosphate + D-Fructose 6-phosphate (R08575, EC 2.2.1.2). Catalysed by transaldolase: Pse7367_3560.
(10) From the product of step 8: Sedoheptulose 1,7-bisphosphate <=> Sedoheptulose 7-phosphate. Sedoheptulose 1,7-bisphosphate + H2O <=> Sedoheptulose 7-phosphate + Orthophosphate (R01845, EC 3.1.3.11, 3.1.3.37). Catalysed by fructose-1,6-bisphosphatase II / sedoheptulose-1,7-bisphosphatase: Pse7367_2881.
(11) Sedoheptulose 7-phosphate + D-Glyceraldehyde 3-phosphate <=> D-Ribose 5-phosphate + D-Xylulose 5-phosphate (R01641, EC 2.2.1.1). Catalysed by transketolase: Pse7367_0242.
(12) D-Ribose 5-phosphate <=> D-Ribulose 5-phosphate (R01056, EC 5.3.1.6). Catalysed by ribose 5-phosphate isomerase A: Pse7367_1184.
(13) From the product of step 11: D-Xylulose 5-phosphate <=> D-Ribulose 5-phosphate. D-Ribulose 5-phosphate <=> D-Xylulose 5-phosphate (R01529, EC 5.1.3.1). Catalysed by ribulose-phosphate 3-epimerase: Pse7367_1128.
(14) D-Ribulose 5-phosphate <=> D-Ribulose 1,5-bisphosphate. ATP + D-Ribulose 5-phosphate <=> ADP + D-Ribulose 1,5-bisphosphate (R01523, EC 2.7.1.19). Catalysed by phosphoribulokinase: Pse7367_0109.

Tocopherol/tocotorienol biosynthesis, homogentisate + phytyl/geranylgeranyl-PP => tocopherol/tocotorienol (module M00112, complete in this genome)
(1) Phytyl diphosphate + Homogentisate <=> 2-Methyl-6-phytylquinol. Phytyl diphosphate + Homogentisate <=> 2-Methyl-6-phytylquinol + Diphosphate + CO2 (R07500, EC 2.5.1.115). Catalysed by homogentisate phytyltransferase / homogentisate geranylgeranyltransferase: Pse7367_1120.
(2) 2-Methyl-6-phytylquinol <=> 2,3-Dimethyl-5-phytylquinol. 2-Methyl-6-phytylquinol + S-Adenosyl-L-methionine <=> 2,3-Dimethyl-5-phytylquinol + S-Adenosyl-L-homocysteine (R07501, EC 2.1.1.295). Catalysed by MPBQ/MSBQ methyltransferase: Pse7367_2884.
(3) 2,3-Dimethyl-5-phytylquinol <=> gamma-Tocopherol (R07502, EC 5.5.1.24). Catalysed by tocopherol cyclase: Pse7367_1064.
(4) gamma-Tocopherol <=> alpha-Tocopherol. S-Adenosyl-L-methionine + gamma-Tocopherol <=> S-Adenosyl-L-homocysteine + alpha-Tocopherol (R07236, EC 2.1.1.95). Catalysed by tocopherol O-methyltransferase: Pse7367_2506.
(5) From the product of step 1: 2-Methyl-6-phytylquinol <=> delta-Tocopherol (R07503, EC 5.5.1.24). Catalysed by tocopherol cyclase: Pse7367_1064.
(6) delta-Tocopherol <=> beta-Tocopherol. delta-Tocopherol + S-Adenosyl-L-methionine <=> beta-Tocopherol + S-Adenosyl-L-homocysteine (R07504, EC 2.1.1.95). Catalysed by tocopherol O-methyltransferase: Pse7367_2506.
(7) From the substrate of step 1: Geranylgeranyl diphosphate + Homogentisate <=> 6-Geranylgeranyl-2-methylbenzene-1,4-diol. Geranylgeranyl diphosphate + Homogentisate <=> Diphosphate + 6-Geranylgeranyl-2-methylbenzene-1,4-diol + CO2 (R10708, EC 2.5.1.116). Catalysed by homogentisate phytyltransferase / homogentisate geranylgeranyltransferase: Pse7367_1120.
(8) 6-Geranylgeranyl-2-methylbenzene-1,4-diol <=> 6-Geranylgeranyl-2,3-dimethylbenzene-1,4-diol. S-Adenosyl-L-methionine + 6-Geranylgeranyl-2-methylbenzene-1,4-diol <=> S-Adenosyl-L-homocysteine + 6-Geranylgeranyl-2,3-dimethylbenzene-1,4-diol (R10710, EC 2.1.1.295). Catalysed by MPBQ/MSBQ methyltransferase: Pse7367_2884.
(9) 6-Geranylgeranyl-2,3-dimethylbenzene-1,4-diol <=> gamma-Tocotrienol. gamma-Tocotrienol <=> 6-Geranylgeranyl-2,3-dimethylbenzene-1,4-diol (R10624, EC 5.5.1.24). Catalysed by tocopherol cyclase: Pse7367_1064.
(10) gamma-Tocotrienol <=> alpha-Tocotrienol. S-Adenosyl-L-methionine + gamma-Tocotrienol <=> S-Adenosyl-L-homocysteine + alpha-Tocotrienol (R10491, EC 2.1.1.95). Catalysed by tocopherol O-methyltransferase: Pse7367_2506.
(11) From the product of step 7: 6-Geranylgeranyl-2-methylbenzene-1,4-diol <=> delta-Tocotrienol. delta-Tocotrienol <=> 6-Geranylgeranyl-2-methylbenzene-1,4-diol (R10623, EC 5.5.1.24). Catalysed by tocopherol cyclase: Pse7367_1064.
(12) delta-Tocotrienol <=> beta-Tocotrienol. S-Adenosyl-L-methionine + delta-Tocotrienol <=> S-Adenosyl-L-homocysteine + beta-Tocotrienol (R10492, EC 2.1.1.95). Catalysed by tocopherol O-methyltransferase: Pse7367_2506.

Pentose phosphate pathway (Pentose phosphate cycle) (module M00004, complete in this genome)
(1) beta-D-Glucose 6-phosphate <=> D-Glucono-1,5-lactone 6-phosphate. beta-D-Glucose 6-phosphate + NADP+ <=> D-Glucono-1,5-lactone 6-phosphate + NADPH + H+ (R02736, EC 1.1.1.363, 1.1.1.49). Catalysed by glucose-6-phosphate 1-dehydrogenase: Pse7367_0737. Alternatively: beta-D-Glucose 6-phosphate + NAD+ <=> D-Glucono-1,5-lactone 6-phosphate + NADH + H+ (R10907, EC 1.1.1.363). Catalysed by glucose-6-phosphate 1-dehydrogenase: Pse7367_0737.
(2) D-Glucono-1,5-lactone 6-phosphate <=> 6-Phospho-D-gluconate. D-Glucono-1,5-lactone 6-phosphate + H2O <=> 6-Phospho-D-gluconate (R02035, EC 3.1.1.31). Catalysed by 6-phosphogluconolactonase: Pse7367_2855.
(3) 6-Phospho-D-gluconate <=> D-Ribulose 5-phosphate. 6-Phospho-D-gluconate + NADP+ <=> D-Ribulose 5-phosphate + CO2 + NADPH + H+ (R01528, EC 1.1.1.44). Catalysed by 6-phosphogluconate dehydrogenase: Pse7367_0601. Alternatively: 6-Phospho-D-gluconate + NAD+ <=> D-Ribulose 5-phosphate + CO2 + NADH + H+ (R10221, EC 1.1.1.343). Catalysed by 6-phosphogluconate dehydrogenase: Pse7367_0601.
(4) D-Ribulose 5-phosphate <=> D-Xylulose 5-phosphate. Reaction R01529 (Pse7367_1128), as in step 13 of module M00165.
(5) From the product of step 3: D-Ribulose 5-phosphate <=> D-Ribose 5-phosphate. Reaction R01056 (Pse7367_1184), as in step 12 of module M00165.
(6) D-Ribose 5-phosphate + D-Xylulose 5-phosphate <=> Sedoheptulose 7-phosphate + D-Glyceraldehyde 3-phosphate. Reaction R01641 (Pse7367_0242), as in step 11 of module M00165.
(7) Sedoheptulose 7-phosphate + D-Glyceraldehyde 3-phosphate <=> D-Erythrose 4-phosphate + D-Fructose 6-phosphate. Reaction R08575 (Pse7367_3560), as in step 9 of module M00165.
(8) D-Erythrose 4-phosphate + D-Xylulose 5-phosphate <=> D-Fructose 6-phosphate + D-Glyceraldehyde 3-phosphate. Reaction R01067 (Pse7367_0242), as in step 7 of module M00165.
(9) D-Fructose 6-phosphate <=> alpha-D-Glucose 6-phosphate. alpha-D-Glucose 6-phosphate <=> D-Fructose 6-phosphate (R13199, EC 5.3.1.9). Catalysed by glucose-6-phosphate isomerase: Pse7367_0967.
(10) alpha-D-Glucose 6-phosphate <=> beta-D-Glucose 6-phosphate (R02739, EC 5.3.1.9). Catalysed by glucose-6-phosphate isomerase: Pse7367_0967.

Glycolysis (Embden-Meyerhof pathway), glucose => pyruvate (module M00001, complete in this genome)
(1) alpha-D-Glucose <=> alpha-D-Glucose 6-phosphate. ATP + alpha-D-Glucose <=> ADP + alpha-D-Glucose 6-phosphate (R01786, EC 2.7.1.2). Catalysed by glucokinase: Pse7367_2883. Alternatively: Polyphosphate + alpha-D-Glucose <=> Polyphosphate + alpha-D-Glucose 6-phosphate (R02189, EC 2.7.1.63). Catalysed by polyphosphate glucokinase: Pse7367_2358.
(2) alpha-D-Glucose 6-phosphate <=> D-Fructose 6-phosphate. Reaction R13199 (Pse7367_0967), as in step 9 of module M00004.
(3) D-Fructose 6-phosphate <=> D-Fructose 1,6-bisphosphate. ATP + D-Fructose 6-phosphate <=> ADP + D-Fructose 1,6-bisphosphate (R00756, EC 2.7.1.11). Catalysed by ATP-dependent phosphofructokinase / diphosphate-dependent phosphofructokinase: Pse7367_3488.
(4) D-Fructose 1,6-bisphosphate <=> Glycerone phosphate + D-Glyceraldehyde 3-phosphate. Reaction R01068 (Pse7367_1158), as in step 5 of module M00165.
(5) Glycerone phosphate <=> D-Glyceraldehyde 3-phosphate. Reaction R01015 (Pse7367_1201), as in step 4 of module M00165.
(6) D-Glyceraldehyde 3-phosphate <=> 3-Phospho-D-glyceroyl phosphate. Reaction R01061 (Pse7367_1416, Pse7367_0081), as in step 3 of module M00165. Alternatively: Reaction R01063 (Pse7367_0081), as in step 3 of module M00165.
(7) 3-Phospho-D-glyceroyl phosphate <=> 3-Phospho-D-glycerate. Reaction R01512 (Pse7367_2802), as in step 2 of module M00165.
(8) 3-Phospho-D-glycerate <=> 2-Phospho-D-glycerate. 2-Phospho-D-glycerate <=> 3-Phospho-D-glycerate (R01518, EC 5.4.2.12). Catalysed by 2,3-bisphosphoglycerate-independent phosphoglycerate mutase: Pse7367_0518.
(9) 2-Phospho-D-glycerate <=> Phosphoenolpyruvate. 2-Phospho-D-glycerate <=> Phosphoenolpyruvate + H2O (R00658, EC 4.2.1.11). Catalysed by enolase 1/2/3: Pse7367_0786.
(10) Phosphoenolpyruvate <=> Pyruvate. ATP + Pyruvate <=> ADP + Phosphoenolpyruvate (R00200, EC 2.7.1.40). Catalysed by pyruvate kinase: Pse7367_1022, Pse7367_2177.

Valine/isoleucine biosynthesis, pyruvate => valine / 2-oxobutanoate => isoleucine (module M00019, complete in this genome)
(1) Pyruvate <=> (S)-2-Acetolactate. (S)-2-Acetolactate + CO2 <=> 2 Pyruvate (R00226, EC 2.2.1.6). Catalysed by acetolactate synthase I/II/III large subunit: Pse7367_0140, Pse7367_1960; acetolactate synthase I/III small subunit: Pse7367_0986.
(2) (S)-2-Acetolactate <=> 3-Hydroxy-3-methyl-2-oxobutanoic acid (R05071, EC 1.1.1.86). Catalysed by ketol-acid reductoisomerase: Pse7367_1145.
(3) 3-Hydroxy-3-methyl-2-oxobutanoic acid => (R)-2,3-Dihydroxy-3-methylbutanoate. (R)-2,3-Dihydroxy-3-methylbutanoate + NADP+ <=> 3-Hydroxy-3-methyl-2-oxobutanoic acid + NADPH + H+ (R04440, EC 1.1.1.86). Catalysed by ketol-acid reductoisomerase: Pse7367_1145.
  Alternative to steps 2-3: (S)-2-Acetolactate => (R)-2,3-Dihydroxy-3-methylbutanoate. (R)-2,3-Dihydroxy-3-methylbutanoate + NADP+ <=> (S)-2-Acetolactate + NADPH + H+ (R04439, EC 1.1.1.86). Catalysed by ketol-acid reductoisomerase: Pse7367_1145.
(4) (R)-2,3-Dihydroxy-3-methylbutanoate <=> 3-Methyl-2-oxobutanoic acid. (R)-2,3-Dihydroxy-3-methylbutanoate <=> 3-Methyl-2-oxobutanoic acid + H2O (R04441, EC 4.2.1.9). Catalysed by dihydroxy-acid dehydratase: Pse7367_0921.
(5) 3-Methyl-2-oxobutanoic acid <=> L-Valine. L-Valine + 2-Oxoglutarate <=> 3-Methyl-2-oxobutanoic acid + L-Glutamate (R01214, EC 2.6.1.42). Catalysed by branched-chain amino acid aminotransferase: Pse7367_1787.
(6) New starting compound: 2-Oxobutanoate <=> (S)-2-Aceto-2-hydroxybutanoate. Pyruvate + 2-Oxobutanoate <=> (S)-2-Aceto-2-hydroxybutanoate + CO2 (R08648, EC 2.2.1.6). Catalysed by acetolactate synthase I/II/III large subunit: Pse7367_0140, Pse7367_1960; acetolactate synthase I/III small subunit: Pse7367_0986.
(7) (S)-2-Aceto-2-hydroxybutanoate <=> (R)-3-Hydroxy-3-methyl-2-oxopentanoate (R05069, EC 1.1.1.86). Catalysed by ketol-acid reductoisomerase: Pse7367_1145.
(8) (R)-3-Hydroxy-3-methyl-2-oxopentanoate => (R)-2,3-Dihydroxy-3-methylpentanoate. (R)-2,3-Dihydroxy-3-methylpentanoate + NADP+ <=> (R)-3-Hydroxy-3-methyl-2-oxopentanoate + NADPH + H+ (R05068, EC 1.1.1.86). Catalysed by ketol-acid reductoisomerase: Pse7367_1145.
(9) (R)-2,3-Dihydroxy-3-methylpentanoate <=> (S)-3-Methyl-2-oxopentanoic acid. (R)-2,3-Dihydroxy-3-methylpentanoate <=> (S)-3-Methyl-2-oxopentanoic acid + H2O (R05070, EC 4.2.1.9). Catalysed by dihydroxy-acid dehydratase: Pse7367_0921.
(10) (S)-3-Methyl-2-oxopentanoic acid <=> L-Isoleucine. L-Isoleucine + 2-Oxoglutarate <=> (S)-3-Methyl-2-oxopentanoic acid + L-Glutamate (R02199, EC 2.6.1.42). Catalysed by branched-chain amino acid aminotransferase: Pse7367_1787.

De novo purine biosynthesis, PRPP + glutamine => IMP (module M00048, complete in this genome)
(1) 5-Phospho-alpha-D-ribose 1-diphosphate + L-Glutamine <=> 5-Phosphoribosylamine. 5-Phosphoribosylamine + Diphosphate + L-Glutamate <=> L-Glutamine + 5-Phospho-alpha-D-ribose 1-diphosphate + H2O (R01072, EC 2.4.2.14). Catalysed by amidophosphoribosyltransferase: Pse7367_2880.
(2) 5-Phosphoribosylamine <=> 5'-Phosphoribosylglycinamide. ATP + 5-Phosphoribosylamine + Glycine <=> ADP + Orthophosphate + 5'-Phosphoribosylglycinamide (R04144, EC 6.3.4.13). Catalysed by phosphoribosylamine---glycine ligase: Pse7367_2700.
(3) 5'-Phosphoribosylglycinamide <=> 5'-Phosphoribosyl-N-formylglycinamide. 10-Formyltetrahydrofolate + 5'-Phosphoribosylglycinamide <=> Tetrahydrofolate + 5'-Phosphoribosyl-N-formylglycinamide (R04325, EC 2.1.2.2). Catalysed by phosphoribosylglycinamide formyltransferase 1: Pse7367_0053.
(4) 5'-Phosphoribosyl-N-formylglycinamide <=> 2-(Formamido)-N1-(5'-phosphoribosyl)acetamidine. ATP + 5'-Phosphoribosyl-N-formylglycinamide + L-Glutamine + H2O <=> ADP + Orthophosphate + 2-(Formamido)-N1-(5'-phosphoribosyl)acetamidine + L-Glutamate (R04463, EC 6.3.5.3). Catalysed by phosphoribosylformylglycinamidine synthase subunit PurS: Pse7367_3497; phosphoribosylformylglycinamidine synthase subunit PurQ / glutaminase: Pse7367_3498; phosphoribosylformylglycinamidine synthase subunit PurL: Pse7367_1270.
(5) 2-(Formamido)-N1-(5'-phosphoribosyl)acetamidine <=> Aminoimidazole ribotide. ATP + 2-(Formamido)-N1-(5'-phosphoribosyl)acetamidine <=> ADP + Orthophosphate + Aminoimidazole ribotide (R04208, EC 6.3.3.1). Catalysed by phosphoribosylformylglycinamidine cyclo-ligase: Pse7367_1766.
(6) Aminoimidazole ribotide <=> 5-Carboxyamino-1-(5-phospho-D-ribosyl)imidazole. ATP + Aminoimidazole ribotide + HCO3- <=> ADP + Orthophosphate + 5-Carboxyamino-1-(5-phospho-D-ribosyl)imidazole (R07404, EC 6.3.4.18). Catalysed by 5-(carboxyamino)imidazole ribonucleotide synthase: Pse7367_0289.
(7) 5-Carboxyamino-1-(5-phospho-D-ribosyl)imidazole <=> 1-(5-Phospho-D-ribosyl)-5-amino-4-imidazolecarboxylate (R07405, EC 5.4.99.18). Catalysed by 5-(carboxyamino)imidazole ribonucleotide mutase: Pse7367_0291.
(8) 1-(5-Phospho-D-ribosyl)-5-amino-4-imidazolecarboxylate <=> 1-(5'-Phosphoribosyl)-5-amino-4-(N-succinocarboxamide)-imidazole. ATP + 1-(5-Phospho-D-ribosyl)-5-amino-4-imidazolecarboxylate + L-Aspartate <=> ADP + Orthophosphate + 1-(5'-Phosphoribosyl)-5-amino-4-(N-succinocarboxamide)-imidazole (R04591, EC 6.3.2.6). Catalysed by phosphoribosylaminoimidazole-succinocarboxamide synthase: Pse7367_1057.
(9) 1-(5'-Phosphoribosyl)-5-amino-4-(N-succinocarboxamide)-imidazole <=> 1-(5'-Phosphoribosyl)-5-amino-4-imidazolecarboxamide. 1-(5'-Phosphoribosyl)-5-amino-4-(N-succinocarboxamide)-imidazole <=> Fumarate + 1-(5'-Phosphoribosyl)-5-amino-4-imidazolecarboxamide (R04559, EC 4.3.2.2). Catalysed by adenylosuccinate lyase: Pse7367_2985.
(10) 1-(5'-Phosphoribosyl)-5-amino-4-imidazolecarboxamide <=> 1-(5'-Phosphoribosyl)-5-formamido-4-imidazolecarboxamide. 10-Formyltetrahydrofolate + 1-(5'-Phosphoribosyl)-5-amino-4-imidazolecarboxamide <=> Tetrahydrofolate + 1-(5'-Phosphoribosyl)-5-formamido-4-imidazolecarboxamide (R04560, EC 2.1.2.3). Catalysed by phosphoribosylaminoimidazolecarboxamide formyltransferase / IMP cyclohydrolase: Pse7367_1019.
(11) 1-(5'-Phosphoribosyl)-5-formamido-4-imidazolecarboxamide <=> IMP. IMP + H2O <=> 1-(5'-Phosphoribosyl)-5-formamido-4-imidazolecarboxamide (R01127, EC 3.5.4.10). Catalysed by phosphoribosylaminoimidazolecarboxamide formyltransferase / IMP cyclohydrolase: Pse7367_1019.

Lycopene biosynthesis, geranylgeranyl-PP => lycopene (module M00097, complete in this genome)
(1) Geranylgeranyl diphosphate <=> Prephytoene diphosphate. 2 Geranylgeranyl diphosphate <=> Diphosphate + Prephytoene diphosphate (R02065, EC 2.5.1.32). Catalysed by 15-cis-phytoene synthase: Pse7367_2694.
(2) Prephytoene diphosphate <=> 15-cis-Phytoene. Prephytoene diphosphate <=> Diphosphate + 15-cis-Phytoene (R04218, EC 2.5.1.32). Catalysed by 15-cis-phytoene synthase: Pse7367_2694.
(3) 15-cis-Phytoene <=> 15,9'-dicis-Phytofluene. 15-cis-Phytoene + Plastoquinone <=> 15,9'-dicis-Phytofluene + Plastoquinol (R09653, EC 1.3.5.5). Catalysed by 15-cis-phytoene desaturase: Pse7367_2695.
(4) 15,9'-dicis-Phytofluene <=> 9,15,9'-tricis-zeta-Carotene. 15,9'-dicis-Phytofluene + Plastoquinone <=> 9,15,9'-tricis-zeta-Carotene + Plastoquinol (R09654, EC 1.3.5.5). Catalysed by 15-cis-phytoene desaturase: Pse7367_2695.
(5) 9,15,9'-tricis-zeta-Carotene <=> 9,9'-dicis-zeta-Carotene (R09655, EC 5.2.1.12). Catalysed by zeta-carotene isomerase: Pse7367_1968.
(6) 9,9'-dicis-zeta-Carotene <=> 7,9,9'-tricis-Neurosporene. 9,9'-dicis-zeta-Carotene + Quinone <=> 7,9,9'-tricis-Neurosporene + Hydroquinone (R09656, EC 1.3.5.6). Catalysed by zeta-carotene desaturase: Pse7367_2939.
(7) 7,9,9'-tricis-Neurosporene <=> 7,9,7',9'-tetracis-Lycopene. 7,9,9'-tricis-Neurosporene + Quinone <=> 7,9,7',9'-tetracis-Lycopene + Hydroquinone (R09658, EC 1.3.5.6). Catalysed by zeta-carotene desaturase: Pse7367_2939.
(8) 7,9,7',9'-tetracis-Lycopene <=> Lycopene (R07512, EC 5.2.1.13). Catalysed by prolycopene isomerase: Pse7367_3320.
(9) From the product of step 2: 15-cis-Phytoene <=> all-trans-Phytofluene. Reaction R09692. No gene is listed for this step.
(10) all-trans-Phytofluene <=> all-trans-zeta-Carotene. all-trans-Phytofluene + Acceptor <=> all-trans-zeta-Carotene + Reduced acceptor (R04787, EC 1.3.5.5). Catalysed by 15-cis-phytoene desaturase: Pse7367_2695.
(11) all-trans-zeta-Carotene <=> all-trans-Neurosporene. all-trans-zeta-Carotene + Reduced acceptor + Oxygen <=> all-trans-Neurosporene + 2 H2O + Acceptor (R04798, EC 1.3.5.6). Catalysed by zeta-carotene desaturase: Pse7367_2939.
(12) all-trans-Neurosporene <=> Lycopene. all-trans-Neurosporene + Reduced acceptor + Oxygen <=> Lycopene + Acceptor + 2 H2O (R04800, EC 1.3.5.6). Catalysed by zeta-carotene desaturase: Pse7367_2939.

Heme biosynthesis, plants and bacteria, glutamate => heme (module M00121, complete in this genome)
(1) L-Glutamate <=> L-Glutamyl-tRNA(Glu). tRNA(Glu) + L-Glutamate + ATP <=> L-Glutamyl-tRNA(Glu) + Diphosphate + AMP (R05578, EC 6.1.1.17). Catalysed by glutamyl-tRNA synthetase: Pse7367_0428.
(2) L-Glutamyl-tRNA(Glu) <=> (S)-4-Amino-5-oxopentanoate. L-Glutamyl-tRNA(Glu) + NADPH + H+ <=> (S)-4-Amino-5-oxopentanoate + tRNA(Glu) + NADP+ (R04109, EC 1.2.1.70). Catalysed by glutamyl-tRNA reductase: Pse7367_2882.
(3) (S)-4-Amino-5-oxopentanoate <=> 5-Aminolevulinate. 5-Aminolevulinate <=> (S)-4-Amino-5-oxopentanoate (R02272, EC 5.4.3.8). Catalysed by glutamate-1-semialdehyde 2,1-aminomutase: Pse7367_0045.
(4) 5-Aminolevulinate <=> Porphobilinogen. 2 5-Aminolevulinate <=> Porphobilinogen + 2 H2O (R00036, EC 4.2.1.24). Catalysed by porphobilinogen synthase: Pse7367_2495.
(5) Porphobilinogen <=> Hydroxymethylbilane. 4 Porphobilinogen + H2O <=> Hydroxymethylbilane + 4 Ammonia (R00084, EC 2.5.1.61). Catalysed by hydroxymethylbilane synthase: Pse7367_0993.
(6) Hydroxymethylbilane <=> Uroporphyrinogen III. Hydroxymethylbilane <=> Uroporphyrinogen III + H2O (R03165, EC 4.2.1.75). Catalysed by uroporphyrinogen III methyltransferase / synthase: Pse7367_0583.
(7) Uroporphyrinogen III <=> Coproporphyrinogen III. Uroporphyrinogen III <=> Coproporphyrinogen III + 4 CO2 (R03197, EC 4.1.1.37). Catalysed by uroporphyrinogen decarboxylase: Pse7367_2063.
(8) Coproporphyrinogen III <=> Protoporphyrinogen IX. Coproporphyrinogen III + Oxygen <=> Protoporphyrinogen IX + 2 CO2 + 2 H2O (R03220, EC 1.3.3.3). Catalysed by coproporphyrinogen III oxidase: Pse7367_2639.
(9) Protoporphyrinogen IX <=> Protoporphyrin. Protoporphyrinogen IX + 3 Oxygen <=> Protoporphyrin + 3 Hydrogen peroxide (R03222, EC 1.3.3.4). Catalysed by protoporphyrinogen/coproporphyrinogen III oxidase: Pse7367_2287.
(10) Protoporphyrin <=> Heme. Protoporphyrin + Fe2+ <=> Heme + 2 H+ (R00310, EC 4.98.1.1). Catalysed by protoporphyrin/coproporphyrin ferrochelatase: Pse7367_3228.

C5 isoprenoid biosynthesis, non-mevalonate pathway (module M00096, complete in this genome)
(1) D-Glyceraldehyde 3-phosphate + Pyruvate <=> 1-Deoxy-D-xylulose 5-phosphate. Pyruvate + D-Glyceraldehyde 3-phosphate <=> 1-Deoxy-D-xylulose 5-phosphate + CO2 (R05636, EC 2.2.1.7). Catalysed by 1-deoxy-D-xylulose-5-phosphate synthase: Pse7367_3177.
(2) 1-Deoxy-D-xylulose 5-phosphate <=> 2-C-Methyl-D-erythritol 4-phosphate. 2-C-Methyl-D-erythritol 4-phosphate + NADP+ <=> 1-Deoxy-D-xylulose 5-phosphate + NADPH + H+ (R05688, EC 1.1.1.267). Catalysed by 1-deoxy-D-xylulose-5-phosphate reductoisomerase: Pse7367_2612.
(3) 2-C-Methyl-D-erythritol 4-phosphate <=> 4-(Cytidine 5'-diphospho)-2-C-methyl-D-erythritol. 2-C-Methyl-D-erythritol 4-phosphate + CTP <=> 4-(Cytidine 5'-diphospho)-2-C-methyl-D-erythritol + Diphosphate (R05633, EC 2.7.7.60). Catalysed by 2-C-methyl-D-erythritol 4-phosphate cytidylyltransferase: Pse7367_0102.
